AGORA2 Bacillus cereus BAG4O 1: Nitrogen metabolism
Organism: Bacillus cereus BAG4O 1
3 reactions and 3 genes.

reaction | equation | compartment | EC | gene rule | PMID
HAMNOR: NADH:hydroxylamine oxidoreductase | Water + Nicotinamide adenine dinucleotide + Ammonium <=> 2 proton + Hydroxylamine + Nicotinamide adenine dinucleotide - reduced | cytosol | - | WP_002098191.1 or IE7_RS16325 | -
NODOx: nitric oxide dioxygenase | Nicotinamide adenine dinucleotide - reduced + 2 Nitric oxide + 2 O2 => proton + Nicotinamide adenine dinucleotide + 2 Nitrate | cytosol | 1.14.12.17 | 1053185.3.1294_87.peg | -
NODOy: nitric oxide dioxygenase | Nicotinamide adenine dinucleotide phosphate - reduced + 2 Nitric oxide + 2 O2 => proton + Nicotinamide adenine dinucleotide phosphate + 2 Nitrate | cytosol | 1.14.12.17 | 1053185.3.1294_87.peg | -